mko_drift_model_from_modelseed (xinlia/BuildGEM): Terpenoid backbone biosynthesis
Organism: Methylomonas koyamae
9 reactions and 8 genes.
The model file names no subsystems; reactions are grouped by the subsystem or pathway that their identifiers have in BiGG, VMH, KEGG or MetaCyc, so a group may be only a fragment of its pathway.

reaction | equation | compartment | EC | gene rule | PMID
1-Deoxy-D-xylulose-5-phosphate isomeroreductase | NADP + 2-C-methyl-D-erythritol4-phosphate <=> NADPH + H+ + 1-deoxy-D-xylulose5-phosphate | cytosol | 1.1.1.267 | WP_221053118.1 | -
1-hydroxy-2-methyl-2-(E)-butenyl 4-diphosphate reductase (dmpp) | NADH + H+ + 1-Hydroxy-2-methyl-2-butenyl 4-diphosphate => H2O + NAD + DMAPP | cytosol | 1.17.1.2 | WP_054758325.1 | -
Dimethylallyl-diphosphate:isopentenyl-diphosphate | Isopentenyldiphosphate + DMAPP => PPi + H+ + Geranyldiphosphate | cytosol | 2.5.1.1 | WP_221054282.1 | -
Geranyl-diphosphate:isopentenyl-diphosphate geranyltrans-transferase | Isopentenyldiphosphate + Geranyldiphosphate => PPi + H+ + Farnesyldiphosphate | cytosol | 2.5.1.10 | WP_221054282.1 or WP_064020938.1 | -
(2E,6E)-farnesyl-diphosphate:isopentenyl-diphosphate farnesyltranstransferase (adding 5 isopentenyl units) | 5 Isopentenyldiphosphate + Farnesyldiphosphate => 5 PPi + 5 H+ + Farnesylfarnesylgeraniol | cytosol | 2.5.1.90 | WP_221054282.1 or WP_064028408.1 | -
CTP: 2-C-Methyl-D-erythritol 4-phosphate cytidylyltransferase | CTP + 2-C-methyl-D-erythritol4-phosphate => PPi + 4--cytidine5-diphospho-2-C-methyl-D-erythritol | cytosol | 2.7.7.60 | WP_054762159.1 | -
ATP:4-(Cytidine 5'-diphospho)-2-C-methyl-D-erythritol 2-phosphotransferase | ATP + 4--cytidine5-diphospho-2-C-methyl-D-erythritol => ADP + H+ + 2-phospho-4--cytidine5-diphospho-2-C-methyl-D-erythritol | cytosol | 2.7.1.148 | WP_054762729.1 | -
2-Phospho-4-(cytidine 5'-diphospho)-2-C-methyl-D-erythritol CMP-lyase (cyclizing) | 2-phospho-4--cytidine5-diphospho-2-C-methyl-D-erythritol <=> CMP + 2-C-methyl-D-erythritol2-4-cyclodiphosphate | cytosol | 4.6.1.12 | WP_054762161.1 | -
isopentenyl-diphosphate:NAD(P)+ oxidoreductase | NADPH + H+ + 1-Hydroxy-2-methyl-2-butenyl 4-diphosphate => H2O + NADP + Isopentenyldiphosphate | cytosol | 1.17.1.2 | WP_054758325.1 | -

Genes: WP_221053118.1, WP_054762161.1, WP_054762729.1, WP_054758325.1, WP_054762159.1, WP_221054282.1, WP_064020938.1, WP_064028408.1